One subsystem of AGORA2 Escherichia coli M605, a genome-scale metabolic model of Escherichia coli M605, version 2.01: 1138 reactions (part 2 of 6).

- L-alanyl-L-glutamine [extracellular space] <=> L-alanyl-L-glutamine [periplasm]. L-alanyl-L-glutamine diffusion extracellular to periplasm, no gene assigned.
- L-alanyl-L-glutamine [periplasm] + ATP [cytosol] + H2O [cytosol] => ADP [cytosol] + L-alanyl-L-glutamine [cytosol] + H+ [cytosol] + phosphate [cytosol]. L-alanyl-L-glutamine transport via ABC system, periplasmatic, no gene assigned.
- L-alanyl-L-glutamate [extracellular space] <=> L-alanyl-L-glutamate [periplasm]. L-alanyl-L-glutamate diffusion extracellular to periplasm, no gene assigned.
- L-alanyl-L-glutamate [periplasm] + ATP [cytosol] + H2O [cytosol] => ADP [cytosol] + L-alanyl-L-glutamate [cytosol] + H+ [cytosol] + phosphate [cytosol]. L-alanyl-L-glutamate transport via ABC system, periplasmatic, no gene assigned.
- L-alanylglycine [extracellular space] <=> L-alanylglycine [periplasm]. L-alanylglycine diffusion extracellular to periplasm, no gene assigned.
- L-alanylglycine [periplasm] + ATP [cytosol] + H2O [cytosol] => ADP [cytosol] + L-alanylglycine [cytosol] + H+ [cytosol] + phosphate [cytosol]. L-alanylglycine transport via ABC system, periplasmatic, no gene assigned.
- L-alanyl-L-histidine [extracellular space] <=> L-alanyl-L-histidine [periplasm]. L-alanyl-L-histidine diffusion extracellular to periplasm, no gene assigned.
- L-alanyl-L-histidine [periplasm] + ATP [cytosol] + H2O [cytosol] => ADP [cytosol] + L-alanyl-L-histidine [cytosol] + H+ [cytosol] + phosphate [cytosol]. L-alanyl-L-histidine transport via ABC system, periplasmatic, no gene assigned.
- L-alanyl-L-leucine [extracellular space] <=> L-alanyl-L-leucine [periplasm]. L-alanyl-L-leucine diffusion extracellular to periplasm, no gene assigned.
- L-alanyl-L-leucine [periplasm] + ATP [cytosol] + H2O [cytosol] => ADP [cytosol] + L-alanyl-L-leucine [cytosol] + H+ [cytosol] + phosphate [cytosol]. L-alanyl-L-leucine transport via ABC system, periplasmatic, no gene assigned.
- L-alanyl-L-threonine [extracellular space] <=> L-alanyl-L-threonine [periplasm]. L-alanyl-L-threonine diffusion extracellular to periplasm, no gene assigned.
- L-alanyl-L-threonine [periplasm] + ATP [cytosol] + H2O [cytosol] => ADP [cytosol] + L-alanyl-L-threonine [cytosol] + H+ [cytosol] + phosphate [cytosol]. L-alanyl-L-threonine transport via ABC system, periplasmatic, no gene assigned.
- D-alanine [extracellular space] <=> D-alanine [periplasm]. D-alanine diffusion extracellular to periplasm, no gene assigned.
- D-alanine [periplasm] + H+ [periplasm] <=> D-alanine [cytosol] + H+ [cytosol]. D-Alanine Transport via Proton Symport, periplasmatic, no gene assigned.
- L-alanine [extracellular space] <=> L-alanine [periplasm]. L-alanine diffusion extracellular to periplasm, no gene assigned.
- L-alanine [periplasm] <=> L-alanine [cytosol]. Transport of Alanine via Pat4, periplasmatic, no gene assigned.
- L-alanine [periplasm] + H+ [periplasm] => L-alanine [cytosol] + H+ [cytosol]. L-alanine transport in via proton symport, periplasmatic, no gene assigned.
- Allantoin [extracellular space] <=> Allantoin [periplasm]. Allantoin diffusion extracellular to periplasm, no gene assigned.
- Allantoin [periplasm] + H+ [periplasm] <=> Allantoin [cytosol] + H+ [cytosol]. Allatoin transport in via proton symport, periplasmatic, no gene assigned.
- 4-Hydroxyalprazolam Glucuronide [extracellular space] <=> 4-Hydroxyalprazolam Glucuronide [periplasm]. 4-Hydroxyalprazolam Glucuronide diffusion extracellular to periplasm, no gene assigned.
- 4-Hydroxyalprazolam Glucuronide [periplasm] + H+ [periplasm] => 4-Hydroxyalprazolam Glucuronide [cytosol] + H+ [cytosol]. Glucuronate transport in via proton symport 4-Hydroxyalprazolam Glucuronide, periplasmatic, no gene assigned.
- 4-Hydroxyalprazolam [cytosol] => 4-Hydroxyalprazolam [periplasm]. beta-glucuronidase reaction product export 4-Hydroxyalprazolam, periplasmatic, no gene assigned.
- 4-Hydroxyalprazolam [extracellular space] <=> 4-Hydroxyalprazolam [periplasm]. 4-Hydroxyalprazolam diffusion extracellular to periplasm, no gene assigned.
- Alpha-Hydroxyalprazolam Glucuronide [extracellular space] <=> Alpha-Hydroxyalprazolam Glucuronide [periplasm]. Alpha-Hydroxyalprazolam Glucuronide diffusion extracellular to periplasm, no gene assigned.
- Alpha-Hydroxyalprazolam Glucuronide [periplasm] + H+ [periplasm] => Alpha-Hydroxyalprazolam Glucuronide [cytosol] + H+ [cytosol]. Glucuronate transport in via proton symport Alpha-Hydroxyalprazolam Glucuronide, periplasmatic, no gene assigned.
- Alpha-Hydroxyalprazolam [cytosol] => Alpha-Hydroxyalprazolam [periplasm]. beta-glucuronidase reaction product export Alpha-Hydroxyalprazolam, periplasmatic, no gene assigned.
- Alpha-Hydroxyalprazolam [extracellular space] <=> Alpha-Hydroxyalprazolam [periplasm]. Alpha-Hydroxyalprazolam diffusion extracellular to periplasm, no gene assigned.
- Desmethylalfentanil Glucuronide (AM14 Glucuronide) [extracellular space] <=> Desmethylalfentanil Glucuronide (AM14 Glucuronide) [periplasm]. Desmethylalfentanil Glucuronide (AM14 Glucuronide) diffusion extracellular to periplasm, no gene assigned.
- Desmethylalfentanil Glucuronide (AM14 Glucuronide) [periplasm] + H+ [periplasm] => Desmethylalfentanil Glucuronide (AM14 Glucuronide) [cytosol] + H+ [cytosol]. Glucuronate transport in via proton symport Desmethylalfentanil Glucuronide (AM14 Glucuronide), periplasmatic, no gene assigned.
- Desmethylalfentanil (AM14) [cytosol] => Desmethylalfentanil (AM14) [periplasm]. beta-glucuronidase reaction product export Desmethylalfentanil (AM14), periplasmatic, no gene assigned.
- Desmethylalfentanil (AM14) [extracellular space] <=> Desmethylalfentanil (AM14) [periplasm]. Desmethylalfentanil (AM14) diffusion extracellular to periplasm, no gene assigned.
- AM1c (cyclosporine) [cytosol] => AM1c (cyclosporine) [periplasm]. beta-glucuronidase reaction product export AM1c (cyclosporine), periplasmatic, no gene assigned.
- AM1c (cyclosporine) [extracellular space] <=> AM1c (cyclosporine) [periplasm]. AM1c (cyclosporine) diffusion extracellular to periplasm, no gene assigned.
- AM1c-glucuronide (cyclosporine) [extracellular space] <=> AM1c-glucuronide (cyclosporine) [periplasm]. AM1c-glucuronide (cyclosporine) diffusion extracellular to periplasm, no gene assigned.
- AM1c-glucuronide (cyclosporine) [periplasm] + H+ [periplasm] => AM1c-glucuronide (cyclosporine) [cytosol] + H+ [cytosol]. Glucuronate transport in via proton symport AM1c-glucuronide (cyclosporine), periplasmatic, no gene assigned.
- N-(4-Hydroxyphenyl)Propanamide Glucuronide (AM5 Glucuronide) [extracellular space] <=> N-(4-Hydroxyphenyl)Propanamide Glucuronide (AM5 Glucuronide) [periplasm]. N-(4-Hydroxyphenyl)Propanamide Glucuronide (AM5 Glucuronide) diffusion extracellular to periplasm, no gene assigned.
- N-(4-Hydroxyphenyl)Propanamide Glucuronide (AM5 Glucuronide) [periplasm] + H+ [periplasm] => N-(4-Hydroxyphenyl)Propanamide Glucuronide (AM5 Glucuronide) [cytosol] + H+ [cytosol]. Glucuronate transport in via proton symport N-(4-Hydroxyphenyl)Propanamide Glucuronide (AM5 Glucuronide), periplasmatic, no gene assigned.
- N-(4-Hydroxyphenyl)Propanamide (AM5) [cytosol] => N-(4-Hydroxyphenyl)Propanamide (AM5) [periplasm]. beta-glucuronidase reaction product export N-(4-Hydroxyphenyl)Propanamide (AM5), periplasmatic, no gene assigned.
- N-(4-Hydroxyphenyl)Propanamide (AM5) [extracellular space] <=> N-(4-Hydroxyphenyl)Propanamide (AM5) [periplasm]. N-(4-Hydroxyphenyl)Propanamide (AM5) diffusion extracellular to periplasm, no gene assigned.
- Desmethylnoralfentanil Glucuronide (AM6 Glucuronide) [extracellular space] <=> Desmethylnoralfentanil Glucuronide (AM6 Glucuronide) [periplasm]. Desmethylnoralfentanil Glucuronide (AM6 Glucuronide) diffusion extracellular to periplasm, no gene assigned.
- Desmethylnoralfentanil Glucuronide (AM6 Glucuronide) [periplasm] + H+ [periplasm] => Desmethylnoralfentanil Glucuronide (AM6 Glucuronide) [cytosol] + H+ [cytosol]. Glucuronate transport in via proton symport Desmethylnoralfentanil Glucuronide (AM6 Glucuronide), periplasmatic, no gene assigned.
- Desmethylnoralfentanil (AM6) [cytosol] => Desmethylnoralfentanil (AM6) [periplasm]. beta-glucuronidase reaction product export Desmethylnoralfentanil (AM6), periplasmatic, no gene assigned.
- Desmethylnoralfentanil (AM6) [extracellular space] <=> Desmethylnoralfentanil (AM6) [periplasm]. Desmethylnoralfentanil (AM6) diffusion extracellular to periplasm, no gene assigned.
- Carboxylamiodarone Glucuronide (M19) [extracellular space] <=> Carboxylamiodarone Glucuronide (M19) [periplasm]. Carboxylamiodarone Glucuronide (M19) diffusion extracellular to periplasm, no gene assigned.
- Carboxylamiodarone Glucuronide (M19) [periplasm] + H+ [periplasm] => Carboxylamiodarone Glucuronide (M19) [cytosol] + H+ [cytosol]. Glucuronate transport in via proton symport Carboxylamiodarone Glucuronide (M19), periplasmatic, no gene assigned.
- Carboxylamiodarone (M12) [cytosol] => Carboxylamiodarone (M12) [periplasm]. beta-glucuronidase reaction product export Carboxylamiodarone (M12), periplasmatic, no gene assigned.
- Carboxylamiodarone (M12) [extracellular space] <=> Carboxylamiodarone (M12) [periplasm]. Carboxylamiodarone (M12) diffusion extracellular to periplasm, no gene assigned.
- Amiodarone Glucuronide (M16) [extracellular space] <=> Amiodarone Glucuronide (M16) [periplasm]. Amiodarone Glucuronide (M16) diffusion extracellular to periplasm, no gene assigned.
- Amiodarone Glucuronide (M16) [periplasm] + H+ [periplasm] => Amiodarone Glucuronide (M16) [cytosol] + H+ [cytosol]. Glucuronate transport in via proton symport Amiodarone Glucuronide (M16), periplasmatic, no gene assigned.
- Amiodarone [cytosol] => Amiodarone [periplasm]. beta-glucuronidase reaction product export Amiodarone, periplasmatic, no gene assigned.
- Amiodarone [extracellular space] <=> Amiodarone [periplasm]. Amiodarone diffusion extracellular to periplasm, no gene assigned.
- Amantadine M6 Glucuronide [extracellular space] <=> Amantadine M6 Glucuronide [periplasm]. Amantadine M6 Glucuronide diffusion extracellular to periplasm, no gene assigned.
- Amantadine M6 Glucuronide [periplasm] + H+ [periplasm] => Amantadine M6 Glucuronide [cytosol] + H+ [cytosol]. Glucuronate transport in via proton symport Amantadine M6 Glucuronide, periplasmatic, no gene assigned.
- Oxidation Product Of M3 M6 [cytosol] => Oxidation Product Of M3 M6 [periplasm]. beta-glucuronidase reaction product export Oxidation Product Of M3 M6, periplasmatic, no gene assigned.
- Oxidation Product Of M3 M6 [extracellular space] <=> Oxidation Product Of M3 M6 [periplasm]. Oxidation Product Of M3 M6 diffusion extracellular to periplasm, no gene assigned.
- 4-Aminobenzoylglycine Glucuronide [extracellular space] <=> 4-Aminobenzoylglycine Glucuronide [periplasm]. 4-Aminobenzoylglycine Glucuronide diffusion extracellular to periplasm, no gene assigned.
- 4-Aminobenzoylglycine Glucuronide [periplasm] + H+ [periplasm] => 4-Aminobenzoylglycine Glucuronide [cytosol] + H+ [cytosol]. Glucuronate transport in via proton symport 4-Aminobenzoylglycine Glucuronide, periplasmatic, no gene assigned.
- 4-Aminobenzoylglycine [cytosol] => 4-Aminobenzoylglycine [periplasm]. beta-glucuronidase reaction product export 4-Aminobenzoylglycine, periplasmatic, no gene assigned.
- 4-Aminobenzoylglycine [extracellular space] <=> 4-Aminobenzoylglycine [periplasm]. 4-Aminobenzoylglycine diffusion extracellular to periplasm, no gene assigned.
- L-arabinose [extracellular space] <=> L-arabinose [periplasm]. L-arabinose diffusion extracellular to periplasm, no gene assigned.
- L-arabinose [periplasm] + ATP [cytosol] + H2O [cytosol] => ADP [cytosol] + L-arabinose [cytosol] + H+ [cytosol] + phosphate [cytosol]. L-arabinose transport via ABC system, periplasmatic (EC 3.6.3.17), no gene assigned.
- Arbutin [extracellular space] <=> Arbutin [periplasm]. Arbutin diffusion extracellular to periplasm, no gene assigned.
- Arbutin [periplasm] + Phosphoenolpyruvate [cytosol] => Arbutin 6-phosphate [cytosol] + Pyruvate [cytosol]. arbutin transport via PEP:Pyr PTS, periplasmatic, no gene assigned.
- L-arginine [extracellular space] <=> L-arginine [periplasm]. L-arginine diffusion extracellular to periplasm, no gene assigned.
- L-arginine [periplasm] + Ornithine [cytosol] <=> L-arginine [cytosol] + Ornithine [periplasm]. Y+Lat2 Utilized Transport, periplasmatic, no gene assigned.
- ATP [cytosol] + H2O [cytosol] + Ornithine [periplasm] => ADP [cytosol] + H+ [cytosol] + Ornithine [cytosol] + phosphate [cytosol]. ornithine transport via ABC system, periplasmatic (EC 3.6.3.21), no gene assigned.
- Ornithine [cytosol] + Putrescine [periplasm] <=> Ornithine [periplasm] + Putrescine [cytosol]. putrescine/ornithine antiporter, periplasmatic, no gene assigned.
- Ornithine [extracellular space] <=> Ornithine [periplasm]. Ornithine diffusion extracellular to periplasm, no gene assigned.
- Putrescine [cytosol] => Putrescine [periplasm]. putrescine excretion (cytosol to extracellular), periplasmatic, no gene assigned.
- ATP [cytosol] + H2O [cytosol] + Putrescine [periplasm] => ADP [cytosol] + H+ [cytosol] + phosphate [cytosol] + Putrescine [cytosol]. Putrescine-ABC transport, periplasmatic (EC 3.6.3.31), no gene assigned.
- H+ [periplasm] + Putrescine [periplasm] => H+ [cytosol] + Putrescine [cytosol]. putrescine transport in via proton symport, periplasmatic, no gene assigned.
- Putrescine [extracellular space] <=> Putrescine [periplasm]. Putrescine diffusion extracellular to periplasm, no gene assigned.
- L-asparagine [extracellular space] <=> L-asparagine [periplasm]. L-asparagine diffusion extracellular to periplasm, no gene assigned.
- L-asparagine [periplasm] + H+ [periplasm] <=> L-asparagine [cytosol] + H+ [cytosol]. L-asparagine reversible transport via proton symport, periplasmatic, no gene assigned.
- L-aspartate [extracellular space] <=> L-aspartate [periplasm]. L-aspartate diffusion extracellular to periplasm, no gene assigned.
- L-aspartate [periplasm] + ATP [cytosol] + H2O [cytosol] => ADP [cytosol] + L-aspartate [cytosol] + H+ [cytosol] + phosphate [cytosol]. L-aspartate transport via ABC system, periplasmatic (EC 3.6.3.21), no gene assigned.
- L-aspartate [periplasm] + 2 H+ [periplasm] => L-aspartate [cytosol] + 2 H+ [cytosol]. Aspartate transport via proton symport (2 H) irreversible, periplasmatic, no gene assigned.
- L-aspartate [periplasm] + 3 H+ [periplasm] => L-aspartate [cytosol] + 3 H+ [cytosol]. L-asparate transport via proton symport (3 H), periplasmatic, no gene assigned.
- atorvastatin-acid [cytosol] => atorvastatin-acid [periplasm]. beta-glucuronidase reaction product export atorvastatin-acid, periplasmatic, no gene assigned.
- atorvastatin-acid [extracellular space] <=> atorvastatin-acid [periplasm]. atorvastatin-acid diffusion extracellular to periplasm, no gene assigned.
- atorvastatin-acyl-glucuronide / G2 [extracellular space] <=> atorvastatin-acyl-glucuronide / G2 [periplasm]. atorvastatin-acyl-glucuronide / G2 diffusion extracellular to periplasm, no gene assigned.
- atorvastatin-acyl-glucuronide / G2 [periplasm] + H+ [periplasm] => atorvastatin-acyl-glucuronide / G2 [cytosol] + H+ [cytosol]. Glucuronate transport in via proton symport atorvastatin-acyl-glucuronide / G2, periplasmatic, no gene assigned.
- atorvastatin-ether-glucuronide -G1 [extracellular space] <=> atorvastatin-ether-glucuronide -G1 [periplasm]. atorvastatin-ether-glucuronide -G1 diffusion extracellular to periplasm, no gene assigned.
- atorvastatin-ether-glucuronide -G1 [periplasm] + H+ [periplasm] => atorvastatin-ether-glucuronide -G1 [cytosol] + H+ [cytosol]. Glucuronate transport in via proton symport atorvastatin-ether-glucuronide -G1, periplasmatic, no gene assigned.
- atorvastatin-lactone-ether-glucuronide / G3 [extracellular space] <=> atorvastatin-lactone-ether-glucuronide / G3 [periplasm]. atorvastatin-lactone-ether-glucuronide / G3 diffusion extracellular to periplasm, no gene assigned.
- atorvastatin-lactone-ether-glucuronide / G3 [periplasm] + H+ [periplasm] => atorvastatin-lactone-ether-glucuronide / G3 [cytosol] + H+ [cytosol]. Glucuronate transport in via proton symport atorvastatin-lactone-ether-glucuronide / G3, periplasmatic, no gene assigned.
- atorvastatin-lactone [cytosol] => atorvastatin-lactone [periplasm]. beta-glucuronidase reaction product export atorvastatin-lactone, periplasmatic, no gene assigned.
- atorvastatin-lactone [extracellular space] <=> atorvastatin-lactone [periplasm]. atorvastatin-lactone diffusion extracellular to periplasm, no gene assigned.
- Bis-(P-Hydroxy-Phenyl)-Pyridyl-2-Methane Glucuronide [extracellular space] <=> Bis-(P-Hydroxy-Phenyl)-Pyridyl-2-Methane Glucuronide [periplasm]. Bis-(P-Hydroxy-Phenyl)-Pyridyl-2-Methane Glucuronide diffusion extracellular to periplasm, no gene assigned.
- Bis-(P-Hydroxy-Phenyl)-Pyridyl-2-Methane Glucuronide [periplasm] + H+ [periplasm] => Bis-(P-Hydroxy-Phenyl)-Pyridyl-2-Methane Glucuronide [cytosol] + H+ [cytosol]. Glucuronate transport in via proton symport Bis-(P-Hydroxy-Phenyl)-Pyridyl-2-Methane Glucuronide, periplasmatic, no gene assigned.
- (Bis-(P-Hydroxyphenyl)-Pyridyl-2-Methane [cytosol] => (Bis-(P-Hydroxyphenyl)-Pyridyl-2-Methane [periplasm]. beta-glucuronidase reaction product export (Bis-(P-Hydroxyphenyl)-Pyridyl-2-Methane, periplasmatic, no gene assigned.
- (Bis-(P-Hydroxyphenyl)-Pyridyl-2-Methane [extracellular space] <=> (Bis-(P-Hydroxyphenyl)-Pyridyl-2-Methane [periplasm]. (Bis-(P-Hydroxyphenyl)-Pyridyl-2-Methane diffusion extracellular to periplasm, no gene assigned.
- BILR 355 [cytosol] => BILR 355 [periplasm]. beta-glucuronidase reaction product export BILR 355, periplasmatic, no gene assigned.
- BILR 355 [extracellular space] <=> BILR 355 [periplasm]. BILR 355 diffusion extracellular to periplasm, no gene assigned.
- BILR M10 [extracellular space] <=> BILR M10 [periplasm]. BILR M10 diffusion extracellular to periplasm, no gene assigned.
- BILR M10 [periplasm] + H+ [periplasm] => BILR M10 [cytosol] + H+ [cytosol]. Glucuronate transport in via proton symport BILR M10, periplasmatic, no gene assigned.
- BILR M12 [extracellular space] <=> BILR M12 [periplasm]. BILR M12 diffusion extracellular to periplasm, no gene assigned.
- BILR M12 [periplasm] + H+ [periplasm] => BILR M12 [cytosol] + H+ [cytosol]. Glucuronate transport in via proton symport BILR M12, periplasmatic, no gene assigned.
- BILR M14 [cytosol] => BILR M14 [periplasm]. beta-glucuronidase reaction product export BILR M14, periplasmatic, no gene assigned.
- BILR M14 [extracellular space] <=> BILR M14 [periplasm]. BILR M14 diffusion extracellular to periplasm, no gene assigned.
- BILR M15 [extracellular space] <=> BILR M15 [periplasm]. BILR M15 diffusion extracellular to periplasm, no gene assigned.
- BILR M15 [periplasm] + H+ [periplasm] => BILR M15 [cytosol] + H+ [cytosol]. Glucuronate transport in via proton symport BILR M15, periplasmatic, no gene assigned.
- BILR M16 [extracellular space] <=> BILR M16 [periplasm]. BILR M16 diffusion extracellular to periplasm, no gene assigned.
- BILR M16 [periplasm] + H+ [periplasm] => BILR M16 [cytosol] + H+ [cytosol]. Glucuronate transport in via proton symport BILR M16, periplasmatic, no gene assigned.
- BILR M7 [cytosol] => BILR M7 [periplasm]. beta-glucuronidase reaction product export BILR M7, periplasmatic, no gene assigned.
- BILR M7 [extracellular space] <=> BILR M7 [periplasm]. BILR M7 diffusion extracellular to periplasm, no gene assigned.
- Bosentan Glucuronide [extracellular space] <=> Bosentan Glucuronide [periplasm]. Bosentan Glucuronide diffusion extracellular to periplasm, no gene assigned.
- Bosentan Glucuronide [periplasm] + H+ [periplasm] => Bosentan Glucuronide [cytosol] + H+ [cytosol]. Glucuronate transport in via proton symport Bosentan Glucuronide, periplasmatic, no gene assigned.
- Bosentan [cytosol] => Bosentan [periplasm]. beta-glucuronidase reaction product export Bosentan, periplasmatic, no gene assigned.
- Bosentan [extracellular space] <=> Bosentan [periplasm]. Bosentan diffusion extracellular to periplasm, no gene assigned.
- Biotin [extracellular space] <=> Biotin [periplasm]. Biotin diffusion extracellular to periplasm, no gene assigned.
- Biotin [periplasm] <=> Biotin [cytosol]. Biotin uptake via permease (reversible), periplasmatic, no gene assigned.
- butanesulfonate [extracellular space] <=> butanesulfonate [periplasm]. butanesulfonate diffusion extracellular to periplasm, no gene assigned.
- ATP [cytosol] + butanesulfonate [periplasm] + H2O [cytosol] => ADP [cytosol] + butanesulfonate [cytosol] + H+ [cytosol] + phosphate [cytosol]. butanesulfonate transport via ABC system, periplasmatic, no gene assigned.
- Butyrate [extracellular space] <=> Butyrate [periplasm]. butyrate diffusion extracellular to periplasm, no gene assigned.
- Butyrate [periplasm] + H+ [periplasm] <=> Butyrate [cytosol] + H+ [cytosol]. Butyrate Transport via Proton Symport, Reversible, periplasmatic, no gene assigned.
- Benzamide [periplasm] + H+ [periplasm] <=> Benzamide [cytosol] + H+ [cytosol]. Benzamide transport via proton symport, periplasm, no gene assigned.
- Benzoic Acid Glucuronide [extracellular space] <=> Benzoic Acid Glucuronide [periplasm]. Benzoic Acid Glucuronide diffusion extracellular to periplasm, no gene assigned.
- Benzoic Acid Glucuronide [periplasm] + H+ [periplasm] => Benzoic Acid Glucuronide [cytosol] + H+ [cytosol]. Glucuronate transport in via proton symport Benzoic Acid Glucuronide, periplasmatic, no gene assigned.
- benzoate [cytosol] => benzoate [periplasm]. beta-glucuronidase reaction product export Benzoate, periplasmatic, no gene assigned.
- benzoate [extracellular space] <=> benzoate [periplasm]. benzoate diffusion extracellular to periplasm, no gene assigned.
- chenodeoxycholate [extracellular space] <=> chenodeoxycholate [periplasm]. chenodeoxycholate diffusion extracellular to periplasm, no gene assigned.
- chenodeoxycholate [periplasm] + H+ [periplasm] <=> chenodeoxycholate [cytosol] + H+ [cytosol]. Bile acid transport, chenodeoxycholate, periplasmatic, no gene assigned.
- calcium(2+) [extracellular space] <=> calcium(2+) [periplasm]. calcium(2+) diffusion extracellular to periplasm (EC 3.6.3.8), no gene assigned.
- calcium(2+) [periplasm] + H+ [cytosol] => calcium(2+) [cytosol] + H+ [periplasm]. Calcium transport via proton antiport, irreversible, periplasmatic, no gene assigned.
- S-carboxy ibuprofen glucuronide [extracellular space] <=> S-carboxy ibuprofen glucuronide [periplasm]. S-carboxy ibuprofen glucuronide diffusion extracellular to periplasm, no gene assigned.
- S-carboxy ibuprofen glucuronide [periplasm] + H+ [periplasm] => S-carboxy ibuprofen glucuronide [cytosol] + H+ [cytosol]. Glucuronate transport in via proton symport (in),S-carboxy ibuprofen glucuronide, periplasmatic, no gene assigned.
- S-carboxy ibuprofen [cytosol] => S-carboxy ibuprofen [periplasm]. beta-glucuronidase reaction product export,S-carboxy ibuprofen, periplasmatic, no gene assigned.
- S-carboxy ibuprofen [extracellular space] <=> S-carboxy ibuprofen [periplasm]. S-carboxy ibuprofen diffusion extracellular to periplasm, no gene assigned.
- Cob(I)alamin [extracellular space] <=> Cob(I)alamin [periplasm]. Cob(I)alamin diffusion extracellular to periplasm, no gene assigned.
- ATP [cytosol] + Cob(I)alamin [periplasm] + H2O [cytosol] => ADP [cytosol] + Cob(I)alamin [cytosol] + H+ [cytosol] + phosphate [cytosol]. Cob(1)alamin transport via ABC system, periplasmatic (EC 3.6.3.33), no gene assigned.
- Cob(I)alamin [cytosol] => Cob(I)alamin [periplasm]. Cobalamin secretion, periplasmatic, no gene assigned.
- Cob(II)alamin [extracellular space] <=> Cob(II)alamin [periplasm]. Cob(II)alamin diffusion extracellular to periplasm, no gene assigned.
- ATP [cytosol] + Cob(II)alamin [periplasm] + H2O [cytosol] => ADP [cytosol] + Cob(II)alamin [cytosol] + H+ [cytosol] + phosphate [cytosol]. Cob(II)alamin transport via ABC system, periplasmatic, no gene assigned.
- Carbamazepine Glucuronide [extracellular space] <=> Carbamazepine Glucuronide [periplasm]. Carbamazepine Glucuronide diffusion extracellular to periplasm, no gene assigned.
- Carbamazepine Glucuronide [periplasm] + H+ [periplasm] => Carbamazepine Glucuronide [cytosol] + H+ [cytosol]. Glucuronate transport in via proton symport Carbamazepine Glucuronide, periplasmatic, no gene assigned.
- Carbamazepine [cytosol] => Carbamazepine [periplasm]. beta-glucuronidase reaction product export Carbamazepine, periplasmatic, no gene assigned.
- Carbamazepine [extracellular space] <=> Carbamazepine [periplasm]. Carbamazepine diffusion extracellular to periplasm, no gene assigned.
- ATP [cytosol] + Cadmium [cytosol] + H2O [cytosol] => ADP [cytosol] + Cadmium [periplasm] + H+ [cytosol] + phosphate [cytosol]. cadmium transport out via ABC system, periplasmatic, no gene assigned.
- Cadmium [extracellular space] <=> Cadmium [periplasm]. Cadmium diffusion extracellular to periplasm, no gene assigned.
- CD6168 Glucuronide [extracellular space] <=> CD6168 Glucuronide [periplasm]. CD6168 Glucuronide diffusion extracellular to periplasm, no gene assigned.
- CD6168 Glucuronide [periplasm] + H+ [periplasm] => CD6168 Glucuronide [cytosol] + H+ [cytosol]. Glucuronate transport in via proton symport CD6168 Glucuronide, periplasmatic, no gene assigned.
- CD6168 [cytosol] => CD6168 [periplasm]. beta-glucuronidase reaction product export CD6168, periplasmatic, no gene assigned.
- CD6168 [extracellular space] <=> CD6168 [periplasm]. CD6168 diffusion extracellular to periplasm, no gene assigned.
- L-cysteinylglycine [extracellular space] <=> L-cysteinylglycine [periplasm]. L-cysteinylglycine diffusion extracellular to periplasm, no gene assigned.
- ATP [cytosol] + L-cysteinylglycine [periplasm] + H2O [cytosol] => ADP [cytosol] + L-cysteinylglycine [cytosol] + H+ [cytosol] + phosphate [cytosol]. L-cysteinylglycine transport via ABC system, periplasmatic, no gene assigned.
- Chloramphenicol 3-Glucuronide [extracellular space] <=> Chloramphenicol 3-Glucuronide [periplasm]. Chloramphenicol 3-Glucuronide diffusion extracellular to periplasm, no gene assigned.
- Chloramphenicol 3-Glucuronide [periplasm] + H+ [periplasm] => Chloramphenicol 3-Glucuronide [cytosol] + H+ [cytosol]. Glucuronate transport in via proton symport Chloramphenicol 3-Glucuronide, periplasmatic, no gene assigned.
- Chloramphenicol [cytosol] => Chloramphenicol [periplasm]. beta-glucuronidase reaction product export Chloramphenicol, periplasmatic, no gene assigned.
- Chloramphenicol [extracellular space] <=> Chloramphenicol [periplasm]. Chloramphenicol diffusion extracellular to periplasm, no gene assigned.
- Cholate [extracellular space] <=> Cholate [periplasm]. Cholate diffusion extracellular to periplasm, no gene assigned.
- Cholate [periplasm] + H+ [periplasm] <=> Cholate [cytosol] + H+ [cytosol]. Bile acid transport, cholate, periplasmatic, no gene assigned.
- Choline [extracellular space] <=> Choline [periplasm]. Choline diffusion extracellular to periplasm, no gene assigned.
- Choline [periplasm] + H+ [periplasm] <=> Choline [cytosol] + H+ [cytosol]. choline transport via proton symport, reversible, periplasmatic, no gene assigned.
- Citrate [extracellular space] <=> Citrate [periplasm]. Citrate diffusion extracellular to periplasm, no gene assigned.
- Citrate [periplasm] + Succinate [cytosol] <=> Citrate [cytosol] + Succinate [periplasm]. Citrate transport via succinate antiport, periplasmatic, no gene assigned.
- 2 H+ [periplasm] + Succinate [periplasm] => 2 H+ [cytosol] + Succinate [cytosol]. succinate transport via proton symport (2 H), periplasmatic, no gene assigned.
- Succinate [cytosol] <=> Succinate [periplasm]. Succinate transport via diffusion, periplasmatic, no gene assigned.
- 3 H+ [periplasm] + Succinate [periplasm] => 3 H+ [cytosol] + Succinate [cytosol]. Succintate transport via proton symport (3 H), periplasmatic, no gene assigned.
- Succinate [extracellular space] <=> Succinate [periplasm]. Succinate diffusion extracellular to periplasm, no gene assigned.
- ATP [cytosol] + 2 Citrate [periplasm] + Fe3+ [periplasm] + H2O [cytosol] => ADP [cytosol] + 2 Citrate [cytosol] + Fe3+ [cytosol] + H+ [cytosol] + phosphate [cytosol]. iron (III) dicitrate transport via ABC system, periplasmatic, no gene assigned.
- Carboxycelecoxib Glucuronide [extracellular space] <=> Carboxycelecoxib Glucuronide [periplasm]. Carboxycelecoxib Glucuronide diffusion extracellular to periplasm, no gene assigned.
- Carboxycelecoxib Glucuronide [periplasm] + H+ [periplasm] => Carboxycelecoxib Glucuronide [cytosol] + H+ [cytosol]. Glucuronate transport in via proton symport Carboxycelecoxib Glucuronide, periplasmatic, no gene assigned.
- Carboxycelecoxib [cytosol] => Carboxycelecoxib [periplasm]. beta-glucuronidase reaction product export Carboxycelecoxib, periplasmatic, no gene assigned.
- Carboxycelecoxib [extracellular space] <=> Carboxycelecoxib [periplasm]. Carboxycelecoxib diffusion extracellular to periplasm, no gene assigned.
- Celecoxib Glucuronide [extracellular space] <=> Celecoxib Glucuronide [periplasm]. Celecoxib Glucuronide diffusion extracellular to periplasm, no gene assigned.
- Celecoxib Glucuronide [periplasm] + H+ [periplasm] => Celecoxib Glucuronide [cytosol] + H+ [cytosol]. Glucuronate transport in via proton symport Celecoxib Glucuronide, periplasmatic, no gene assigned.
- Celecoxib [cytosol] => Celecoxib [periplasm]. beta-glucuronidase reaction product export Celecoxib, periplasmatic, no gene assigned.
- Celecoxib [extracellular space] <=> Celecoxib [periplasm]. Celecoxib diffusion extracellular to periplasm, no gene assigned.
- Clopidogrel Carboxylic Acid [cytosol] => Clopidogrel Carboxylic Acid [periplasm]. beta-glucuronidase reaction product export Clopidogrel Carboxylic Acid, periplasmatic, no gene assigned.
- Clopidogrel Carboxylic Acid [extracellular space] <=> Clopidogrel Carboxylic Acid [periplasm]. Clopidogrel Carboxylic Acid diffusion extracellular to periplasm, no gene assigned.
- Clopidogrel Acyl-Beta-D-Glucuronide [extracellular space] <=> Clopidogrel Acyl-Beta-D-Glucuronide [periplasm]. Clopidogrel Acyl-Beta-D-Glucuronide diffusion extracellular to periplasm, no gene assigned.
- Clopidogrel Acyl-Beta-D-Glucuronide [periplasm] + H+ [periplasm] => Clopidogrel Acyl-Beta-D-Glucuronide [cytosol] + H+ [cytosol]. Glucuronate transport in via proton symport Clopidogrel Acyl-Beta-D-Glucuronide, periplasmatic, no gene assigned.
- Chloride [extracellular space] <=> Chloride [periplasm]. Chloride diffusion extracellular to periplasm, no gene assigned.
- Chloride [periplasm] <=> Chloride [cytosol]. Major Facilitator(MFS) TCDB:2.A.1.14.6, periplasmatic, no gene assigned.
- CO2 [extracellular space] <=> CO2 [periplasm]. carbon dioxide diffusion extracellular to periplasm, no gene assigned.
- CO2 [periplasm] <=> CO2 [cytosol]. CO2 Transporter via Diffusion, periplasmatic, no gene assigned.
- Co2+ [extracellular space] <=> Co2+ [periplasm]. Co2+ diffusion extracellular to periplasm, no gene assigned.
- Co2+ [cytosol] <=> Co2+ [periplasm]. cobalt transport in/out via permease (no H+), periplasmatic, no gene assigned.
- L-Carnitine [extracellular space] <=> L-Carnitine [periplasm]. L-Carnitine diffusion extracellular to periplasm, no gene assigned.
- L-Carnitine [periplasm] + gamma-butyrobetaine [cytosol] <=> L-Carnitine [cytosol] + gamma-butyrobetaine [periplasm]. Carnitine/butyrobetaine antiporter, periplasmatic, no gene assigned.
- gamma-butyrobetaine [extracellular space] <=> gamma-butyrobetaine [periplasm]. gamma-butyrobetaine diffusion extracellular to periplasm, no gene assigned.
- cerivastatin-M1 [cytosol] => cerivastatin-M1 [periplasm]. beta-glucuronidase reaction product export cerivastatin-M1, periplasmatic, no gene assigned.
- cerivastatin-M1 [extracellular space] <=> cerivastatin-M1 [periplasm]. cerivastatin-M1 diffusion extracellular to periplasm, no gene assigned.
- cerivastatin-M23 [cytosol] => cerivastatin-M23 [periplasm]. beta-glucuronidase reaction product export cerivastatin-M23, periplasmatic, no gene assigned.
- cerivastatin-M23 [extracellular space] <=> cerivastatin-M23 [periplasm]. cerivastatin-M23 diffusion extracellular to periplasm, no gene assigned.
- cytosine [extracellular space] <=> cytosine [periplasm]. cytosine diffusion extracellular to periplasm, no gene assigned.
- cytosine [periplasm] + H+ [periplasm] => cytosine [cytosol] + H+ [cytosol]. cytosine transport in via proton symport, periplasmatic, no gene assigned.
- crotonobetaine [extracellular space] <=> crotonobetaine [periplasm]. crotonobetaine diffusion extracellular to periplasm, no gene assigned.
- crotonobetaine [cytosol] => crotonobetaine [periplasm]. Crotonobetaine transport, periplasmatic, no gene assigned.
- Cu2+ [extracellular space] <=> Cu2+ [periplasm]. Cu2+ diffusion extracellular to periplasm, no gene assigned.
- ATP [cytosol] + Cu2+ [periplasm] + H2O [cytosol] => ADP [cytosol] + Cu2+ [cytosol] + H+ [cytosol] + phosphate [cytosol]. Copper transport via ABC system, periplasmatic, no gene assigned.
- ATP [cytosol] + Cu2+ [cytosol] + H2O [cytosol] => ADP [cytosol] + Cu2+ [periplasm] + H+ [cytosol] + phosphate [cytosol]. Copper export via ATPase, periplasmatic, no gene assigned.
- cerivastatin-M1-glucuronide [extracellular space] <=> cerivastatin-M1-glucuronide [periplasm]. cerivastatin-M1-glucuronide diffusion extracellular to periplasm, no gene assigned.
- cerivastatin-M1-glucuronide [periplasm] + H+ [periplasm] => cerivastatin-M1-glucuronide [cytosol] + H+ [cytosol]. Glucuronate transport in via proton symport cerivastatin-M1-glucuronide, periplasmatic, no gene assigned.

Subsystem: Transport, periplasmatic